Cardiolipin Biosynthesis CL(18:1(11Z)/18:1(11Z)/18:3(9Z,12Z,15Z)/18:3(9Z,12Z,15Z)) (SMP0081761, PW082777)

Organism: Arabidopsis thaliana
Category: Metabolite Pathway / Metabolic

Reactions and transport:
1. NADH + Dihydroxyacetone phosphate + Hydrogen Ion => NAD + Glycerol 3-phosphate; catalysed by Glycerol-3-phosphate dehydrogenase [NAD(+)], chloroplastic (DHAPRD)
2. Glycerol 3-phosphate + cis-Vaccenoyl-CoA => Coenzyme A + LPA(18:1(11Z)/0:0); catalysed by glycerol-3-phosphate acyltransferase 1 (GPAT1)
3. LPA(18:1(11Z)/0:0) + cis-Vaccenoyl-CoA => Coenzyme A + PA(18:1(11Z)/18:1(11Z)); catalysed by 1-acyl-sn-glycerol-3-phosphate acyltransferase 3 (LPAT3)
4. Transport: PA(18:1(11Z)/18:1(11Z)) [Mitochondrial Outer Membrane] => PA(18:1(11Z)/18:1(11Z)) [Mitochondrial Inner Membrane]
5. Cytidine triphosphate + PA(18:1(11Z)/18:1(11Z)) => Pyrophosphate + CDP-DG(18:1(11Z)/18:1(11Z)); catalysed by Phosphatidate cytidylyltransferase 1 (CDS1); EC 2.7.7.41
6. CDP-DG(18:1(11Z)/18:1(11Z)) + Glycerol 3-phosphate => Cytidine monophosphate + PGP(18:1(11Z)/18:1(11Z)); catalysed by CDP-diacylglycerol--glycerol-3-phosphate 3-phosphatidyltransferase 1, chloroplastic (PGP1); EC 2.7.8.5
7. Water + PGP(18:1(11Z)/18:1(11Z)) => Phosphate + PG(18:1(11Z)/18:1(11Z)); catalysed by Putative dual specificity protein phosphatase DSP8 (AT2G35680)
8. CDP-DG(18:3(9Z,12Z,15Z)/18:3(9Z,12Z,15Z)) + PG(18:1(11Z)/18:1(11Z)) => Cytidine monophosphate + CL(18:1(11Z)/18:1(11Z)/18:3(9Z,12Z,15Z)/18:3(9Z,12Z,15Z)); catalysed by Cardiolipin synthase (CMP-forming), mitochondrial (CLS)

Linked pathways:
Glycolysis via Dihydroxyacetone phosphate

Proteins:
Cardiolipin synthase (CMP-forming), mitochondrial (CLS, Q93YW7); Phosphatidate cytidylyltransferase 1 (CDS1, O04928); 1-acyl-sn-glycerol-3-phosphate acyltransferase 3 (LPAT3, Q9SYC8); Putative dual specificity protein phosphatase DSP8 (AT2G35680, Q9ZQP1); glycerol-3-phosphate acyltransferase 1 (GPAT1, Q9SHJ5); CDP-diacylglycerol--glycerol-3-phosphate 3-phosphatidyltransferase 1, chloroplastic (PGP1, O80952); Glycerol-3-phosphate dehydrogenase [NAD(+)] 1, chloroplastic (DHAPRD, Q9SCX9)

Metabolites:
CDP-DG(18:1(11Z)/18:1(11Z)); CDP-DG(18:3(9Z,12Z,15Z)/18:3(9Z,12Z,15Z)); CL(18:1(11Z)/18:1(11Z)/18:3(9Z,12Z,15Z)/18:3(9Z,12Z,15Z)); Coenzyme A; Cytidine monophosphate; Cytidine triphosphate; Dihydroxyacetone phosphate; Glycerol 3-phosphate; Hydrogen Ion; LPA(18:1(11Z)/0:0); NAD; NADH; PA(18:1(11Z)/18:1(11Z)); PG(18:1(11Z)/18:1(11Z)); PGP(18:1(11Z)/18:1(11Z)); Phosphate; Pyrophosphate; Water; cis-Vaccenoyl-CoA

Summary:
Cardiolipin (CL) is an important component of the inner mitochondrial membrane, and it is essential for the optimal function of numerous enzymes that are involved in mitochondrial energy metabolism (Wikipedia). Cardiolipin biosynthesis occurs mainly in the mitochondria. All membrane-localized enzymes are coloured dark green in the image. First, dihydroxyacetone phosphate (or glycerone phosphate) from glycolysis is used by the chloroplastic enzyme glycerol-3-phosphate dehydrogenase [NAD(+)] to synthesize sn-glycerol 3-phosphate. Second, the mitochondrial enzyme glycerol-3-phosphate acyltransferase esterifies an acyl-group to the sn-1 position of sn-glycerol 3-phosphate to form 1-acyl-sn-glycerol 3-phosphate (lysophosphatidic acid or LPA). Third, the enzyme 1-acyl-sn-glycerol-3-phosphate acyltransferase converts LPA into phosphatidic acid (PA or 1,2-diacyl-sn-glycerol 3-phosphate) by esterifying an acyl-group to the sn-2 position of the glycerol backbone. PA is then transferred to the inner mitochondrial membrane to continue cardiolipin synthesis. Fourth, magnesium-dependent phosphatidate cytidylyltransferase catalyzes the conversion of PA into CDP-diacylglycerol. Fifth, CDP-diacylglycerol--glycerol-3-phosphate 3-phosphatidyltransferase synthesizes phosphatidylglycerophosphate (PGP). Sixth, phosphatidylglycerophosphatase and protein-tyrosine phosphatase dephosphorylates PGP to form phosphatidylglycerol (PG). Last, cardiolipin synthase catalyzes the synthesis of cardiolipin by transferring a phosphatidyl group from a second CDP-diacylglycerol to PG. It requires a divalent metal cation cofactor.

References:
PMID 22409430, PMID 22303259, PMID 9628582, PMID 27862469, PMID 14593172, PMID 12897259, PMID 11130712, PMID 14993207, PMID 9085581, PMID 12068104, PMID 10617197